# Porphyrin metabolism - Cobetia sp. UIB-001
KEGG pathway cobu00860
Organism: Cobetia sp. UIB-001 (Prokaryotes > Bacteria > other Gammaproteobacteria > Cobetia)
Projected from a reference pathway through KEGG orthologs, so not all of it need apply to this organism.
Only part of this genome's gene assignments is listed here.
Class: Metabolism > Metabolism of cofactors and vitamins

Porphyrins are a group of chemical compounds with the backbone ring structure consisting of four linked pyrrole units. Metal complexes of porphyrins, as well as those of corrinoids with the one-carbon shorter ring structure, play important biological roles. They include iron-containing heme, magnesium-containing chlorophyll, nickel-containing coenzyme F430 and cobalt-containing cobamide (such as vitamin B12 coenzyme) as shown in this map.

Reactions:
* Uroporphyrinogen III => Coproporphyrinogen III. Uroporphyrinogen III <=> Coproporphyrinogen III + 4 CO2 (R03197, EC 4.1.1.37). Catalysed by uroporphyrinogen decarboxylase: hemE (HA399_00275).
* Coproporphyrinogen III => Protoporphyrinogen IX. Coproporphyrinogen III + Oxygen <=> Protoporphyrinogen IX + 2 CO2 + 2 H2O (R03220, EC 1.3.3.3). Catalysed by coproporphyrinogen III oxidase: hemF (HA399_14575).
* Uroporphyrinogen I => Coproporphyrinogen I. Uroporphyrinogen I <=> Coproporphyrinogen I + 4 CO2 (R04972, EC 4.1.1.37). Catalysed by uroporphyrinogen decarboxylase: hemE.
